KBase model GCF_001267925.1: Streptomycin biosynthesis
Organism: Herbaspirillum hiltneri N3
6 reactions and 10 genes.
The model file names no subsystems; reactions are grouped by the subsystem or pathway that their identifiers have in BiGG, VMH, KEGG or MetaCyc, so a group may be only a fragment of its pathway.

- Glucose-1-phosphate + TTP <=> PPi + dTDPglucose in the cytosol. dTTP:alpha-D-glucose-1-phosphate thymidylyltransferase (EC 2.7.7.24), encoded by F506_RS06800 and F506_RS19955 and F506_RS01195. KEGG R02328.
- dTDPglucose => H2O + dTDP-4-oxo-6-deoxy-D-glucose in the cytosol. dTDPglucose 4,6-hydro-lyase (EC 4.2.1.46), encoded by F506_RS01190 and F506_RS19950. KEGG R06513.
- dTDP-4-oxo-6-deoxy-D-glucose <=> dTDP-4-oxo-L-rhamnose in the cytosol. dTDP-4-dehydro-6-deoxy-D-glucose 3,5-epimerase (EC 5.1.3.13), encoded by F506_RS19980 and F506_RS19960. KEGG R06514.
- NADP + dTDP-rhamnose <=> NADPH + H+ + dTDP-4-oxo-L-rhamnose in the cytosol. dTDP-6-deoxy-L-mannose:NADP+ 4-oxidoreductase (EC 1.1.1.133), encoded by F506_RS19965. KEGG R02777.
- H2O + Inositol 3-phosphate => Phosphate + L-Inositol in the cytosol. 1D-myo-Inositol 3-phosphate phosphohydrolase (EC 3.1.3.25), encoded by F506_RS14015. KEGG R01187.
- ATP + D-Glucose <=> ADP + H+ + D-glucose-6-phosphate in the cytosol. ATP:D-glucose 6-phosphotransferase (EC 2.7.1.1, 2.7.1.2), encoded by F506_RS07170. KEGG R00299.